Folate Metabolism in an organism or community that the file does not name
Subsystem of lane122s000515_shovill (franciscozorrilla/soil_auxo), a genome-scale metabolic model of an organism or community that the file does not name. It holds 11 reactions and 11 genes.
The model file names no subsystems; reactions are grouped by the subsystem or pathway that their identifiers have in BiGG, VMH, KEGG or MetaCyc, so a group may be only a fragment of its pathway.

1. Alkaline phosphatase  Dihydroneopterin, EC 3.1.3.1
   2-Amino-4-hydroxy-6-(erythro-1,2,3-trihydroxypropyl)dihydropteridine triphosphate + 3 H2O -> Dihydroneopterin + 2 H+ + 3 Phosphate  (cytosol)
   Genes: contig00005_277

2. 5 formethyltetrahydrofolate cyclo ligase, EC 6.3.3.2
   5-Formyltetrahydrofolate + ATP -> ADP + 5,10-Methenyltetrahydrofolate + Phosphate  (cytosol)
   Genes: contig00001_577

3. Methenyltetrahydrofolate cyclohydrolase, EC 1.5.1.15, 3.5.4.9
   H2O + 5,10-Methenyltetrahydrofolate <-> 10-Formyltetrahydrofolate + H+  (cytosol)
   Genes: contig00001_634

4. Formyltetrahydrofolate deformylase, EC 3.5.1.10
   10-Formyltetrahydrofolate + H2O -> Formate + H+ + 5,6,7,8-Tetrahydrofolate  (cytosol)
   Genes: contig00001_1586

5. Formate-tetrahydrofolate ligase, EC 6.3.4.3
   ATP + Formate + 5,6,7,8-Tetrahydrofolate -> 10-Formyltetrahydrofolate + ADP + Phosphate  (cytosol)
   Genes: contig00001_872

6. Glycine Cleavage System, EC 1.4.4.2, 1.8.1.4, 2.1.2.10
   Glycine + Nicotinamide adenine dinucleotide + 5,6,7,8-Tetrahydrofolate -> CO2 + 5,10-Methylenetetrahydrofolate + Nicotinamide adenine dinucleotide - reduced + Ammonium  (cytosol)
   Genes: contig00001_608 and contig00001_610

7. Methylenetetrahydrofolate dehydrogenase (NADP), EC 1.5.1.5
   5,10-Methylenetetrahydrofolate + Nicotinamide adenine dinucleotide phosphate <-> 5,10-Methenyltetrahydrofolate + Nicotinamide adenine dinucleotide phosphate - reduced  (cytosol)
   Genes: contig00001_634

8. 5 10 methylenetetrahydrofolatereductase  NADPH, EC 1.5.1.20
   2 H+ + 5,10-Methylenetetrahydrofolate + Nicotinamide adenine dinucleotide phosphate - reduced -> 5-Methyltetrahydrofolate + Nicotinamide adenine dinucleotide phosphate  (cytosol)
   Genes: contig00005_152

9. Glycolaldehyde dehydrogenase, EC 1.2.1.21
   Glycolaldehyde + H2O + Nicotinamide adenine dinucleotide -> Glycolate + 2 H+ + Nicotinamide adenine dinucleotide - reduced  (cytosol)
   Genes: contig00001_939

10. 2-amino-4-hydroxy-6-hydroxymethyldihydropteridine diphosphokinase
   2 Amino 4 hydroxy 6 hydroxymethyl 7 8 dihydropteridine + ATP -> 2 Amino 4 hydroxy 6 hydroxymethyl 7 8 dihydropteridine diphosphate + AMP + H+  (cytosol)
   Genes: contig00010_4

11. Dihydropteroate synthase, EC 2.5.1.15
   2 Amino 4 hydroxy 6 hydroxymethyl 7 8 dihydropteridine diphosphate + 4-Aminobenzoate -> Dihydropteroate + Diphosphate  (cytosol)
   Genes: contig00010_6

Genes: contig00005_277, contig00010_6, contig00001_577, contig00001_1586, contig00001_872, contig00001_939, contig00001_608, contig00001_610, contig00010_4, contig00001_634, contig00005_152